One subsystem of EMBL GEMs Bdellovibrio bacteriovorus HD100, a genome-scale metabolic model of Bdellovibrio bacteriovorus HD100: 10 reactions and 12 genes.
The model file names no subsystems; reactions are grouped by the subsystem or pathway that their identifiers have in BiGG, VMH, KEGG or MetaCyc, so a group may be only a fragment of its pathway.

1. Oxoglutarate dehydrogenase (dihydrolipoamide S-succinyltransferase), EC 2.3.1.61
   Coenzyme A + S Succinyldihydrolipoamide => Succinyl-CoA + Dihydrolipoamide  (cytosol)
   Genes: odhB [WP_011165122_1]

2. Succinyl-CoA synthetase (ADP-forming), EC 6.2.1.5
   ATP + Coenzyme A + Succinate <=> ADP + Phosphate + Succinyl-CoA  (cytosol)
   Genes: sucC [WP_011166111_1] and sucD [WP_011166112_1]

3. Fumarase, EC 4.2.1.2
   Fumarate + H2O <=> L-Malate  (cytosol)
   Genes: WP_011164592.1 or fumC [WP_041583496_1]

4. Malate dehydrogenase, EC 1.1.1.37
   L-Malate + Nicotinamide adenine dinucleotide <=> H+ + Nicotinamide adenine dinucleotide - reduced + Oxaloacetate  (cytosol)
   Genes: BD_RS04280 [WP_011163471_1]

5. Citrate synthase, EC 2.3.3.3
   Acetyl-CoA + H2O + Oxaloacetate => Citrate + Coenzyme A + H+  (cytosol)
   Genes: BD_RS02565 [WP_011163135_1] or BD_RS11460 [WP_011164914_1]

6. Aconitase, EC 4.2.1.3
   Citrate <=> Isocitrate  (cytosol)
   Genes: BD_RS12725 [WP_011165170_1] or acnA [WP_011165538_1]

7. Aconitase (half-reaction B, Isocitrate hydro-lyase), EC 4.2.1.3
   Cis-Aconitate + H2O <=> Isocitrate  (cytosol)
   Genes: acnA [WP_011165538_1]

8. Isocitrate dehydrogenase (NADP), EC 1.1.1.42
   Isocitrate + Nicotinamide adenine dinucleotide phosphate <=> 2-Oxoglutarate + CO2 + Nicotinamide adenine dinucleotide phosphate - reduced  (cytosol)
   Genes: BD_RS17020 [WP_011166031_1]

9. 2 oxoglutarate decarboxylase, EC 4.1.1.71
   2-Oxoglutarate + H+ => CO2 + Succinic semialdehyde  (cytosol)
   Genes: WP_011165814.1

10. Aconitase (half-reaction A, Citrate hydro-lyase), EC 4.2.1.3
   Citrate <=> Cis-Aconitate + H2O  (cytosol)
   Genes: acnA [WP_011165538_1]

Genes: BD_RS12725, acnA, odhB, BD_RS02565, BD_RS11460, WP_011164592.1, fumC, BD_RS17020, BD_RS04280, WP_011165814.1, sucC, sucD

Subsystem: Citric Acid Cycle